One subsystem of blankName (saracardoso/Metabolic_Models), a genome-scale metabolic model of Homo sapiens: 4034 reactions and 586 genes (part 19 of 21).

- (9E)-octadecenoylcarnitine [extracellular] → (9E)-octadecenoylcarnitine [cytosol]. Transport of Elaidic Carnitine, no gene assigned. Closed in the default model.
- Na+ [cytosol] + tetradecenoylcarnitine(5) [cytosol] → Na+ [extracellular] + tetradecenoylcarnitine(5) [extracellular]. Transport of Tetradecanoyl Carnitine, Sodium Symport (EC 3.1.1.4), no gene assigned. Closed in the default model.
- tetradecenoylcarnitine(5) [extracellular] ⇌ tetradecenoylcarnitine(5) [cytosol]. Transport of Tetradecanoyl Carnitine, no gene assigned.
- 12(S)-HPETE [cytosol] + ATP [cytosol] + H2O [cytosol] → 12(S)-HPETE [extracellular] + ADP [cytosol] + H+ [cytosol] + Pi [cytosol]. Transport of 12-Hydroperoxyeicosa-5, 8, 10, 14-Tetraenoate, by FATP (EC 3.1.1.4), no gene assigned. PMID 9831619, 5555776, 23104810. Closed in the default model.
- 12(S)-HPETE [extracellular] → 12(S)-HPETE [cytosol]. Transport of 12-Hydroperoxyeicosa-5, 8, 10, 14-Tetraenoate, by Diffusion, no gene assigned. PMID 17494091, 17164132, 8593700.
- 15(S)-HPETE [cytosol] + ATP [cytosol] + H2O [cytosol] → ADP [cytosol] + H+ [cytosol] + Pi [cytosol] + 15(S)-HPETE [extracellular]. Transport of 15(S)-HPETE, Active Transport (EC 3.1.1.4), no gene assigned. PMID 23104810. Closed in the default model.
- 15(S)-HPETE [extracellular] → 15(S)-HPETE [cytosol]. Transport of 15(S)-HPETE, Diffusion, no gene assigned. PMID 17494091, 17164132, 8593700.
- 5-aminolevulinate [cytosol] + 2 H+ [cytosol] → 2 H+ [extracellular] + 5-aminolevulinate [extracellular]. Transport of 5-Amino-4-Oxopentanoate, Proton Symport (EC 3.1.1.4), no gene assigned. PMID 11752223. Closed in the default model.
- H+ [extracellular] + 5-aminolevulinate [extracellular] → 5-aminolevulinate [cytosol] + H+ [cytosol]. 5-Aminolevulinate Transport in via Proton Symport, no gene assigned. PMID 21749716.
- 11,12-EET [cytosol] + ATP [cytosol] + H2O [cytosol] → ADP [cytosol] + H+ [cytosol] + Pi [cytosol] + 11,12-EET [extracellular]. Transport of 11, 12-EET, FATP, no gene assigned. PMID 23104810. Closed in the default model.
- 11,12-EET [extracellular] → 11,12-EET [cytosol]. Transport of 11, 12-EET, Diffusion, no gene assigned. PMID 17494091, 17164132, 8593700.
- 14,15-EET [cytosol] + ATP [cytosol] + H2O [cytosol] → ADP [cytosol] + H+ [cytosol] + Pi [cytosol] + 14,15-EET [extracellular]. Transport of 14, 15-EET, Active Transport, no gene assigned. PMID 9831619, 5555776, 23104810. Closed in the default model.
- 14,15-EET [extracellular] → 14,15-EET [cytosol]. Transport of 14, 15-EET, Diffusion, no gene assigned. PMID 17494091, 17164132, 8593700.
- 12(S)-HHT [cytosol] + ATP [cytosol] + H2O [cytosol] → ADP [cytosol] + H+ [cytosol] + Pi [cytosol] + 12(S)-HHT [extracellular]. Transport of 12S-HHT, FATP, no gene assigned. PMID 24653705, 9831619, 5555776, 23104810.
- 12(S)-HHT [extracellular] → 12(S)-HHT [cytosol]. Transport of 12S-HHT by Diffusion, no gene assigned. PMID 17494091, 17164132, 8593700. Closed in the default model.
- 15(S)-HETrE [cytosol] + ATP [cytosol] + H2O [cytosol] → ADP [cytosol] + H+ [cytosol] + Pi [cytosol] + 15(S)-HETrE [extracellular]. Transport of 15-Hydroxy- (8Z, 11Z, 13E)-Eicosatrienoate, Active Transport, no gene assigned. PMID 24653705, 9831619, 5555776, 23104810.
- ATP [cytosol] + H2O [cytosol] + 15(S)-HETrE [extracellular] → 15(S)-HETrE [cytosol] + ADP [cytosol] + H+ [cytosol] + Pi [cytosol]. Transport of 15-Hydroxy- (8Z, 11Z, 13E)-Eicosatrienoate, Active, encoded by SLC27A5 or SLC27A6 or SLC27A1 or SLC27A2 or SLC27A3 or SLC27A4. PMID 16868315, 17901542, 16357361, 17495600. Closed in the default model.
- 15(S)-HEPE [cytosol] + ATP [cytosol] + H2O [cytosol] → ADP [cytosol] + H+ [cytosol] + Pi [cytosol] + 15(S)-HEPE [extracellular]. Transport of 15(S)-HEPE, Active Transport, no gene assigned. PMID 24653705, 9831619, 5555776, 23104810. Closed in the default model.
- 15(S)-HEPE [extracellular] → 15(S)-HEPE [cytosol]. Transport of 15(S)-HEPE, Diffusion, no gene assigned. PMID 17494091, 17164132, 8593700.
- 14,15-DiHETE [cytosol] + ATP [cytosol] + H2O [cytosol] → ADP [cytosol] + H+ [cytosol] + Pi [cytosol] + 14,15-DiHETE [extracellular]. Transport of 14, 15-DIHETE, Active Transport, no gene assigned. PMID 24653705, 9831619, 5555776, 23104810. Closed in the default model.
- 14,15-DiHETE [extracellular] → 14,15-DiHETE [cytosol]. Transport of 14, 15-DIHETE, Diffusion, no gene assigned. PMID 17494091, 17164132, 8593700.
- chloride [extracellular] + malonate [cytosol] → chloride [cytosol] + malonate [extracellular]. Malonate Transport, Antiport with Chloride, no gene assigned. PMID 3627105. Closed in the default model.
- P-Cresol Sulfate [cytosol] → P-Cresol Sulfate [extracellular]. Secretion of P-Cresol Sulfate, no gene assigned. PMID 21343587. Closed in the default model.
- P-Cresol Sulfate [extracellular] → P-Cresol Sulfate [cytosol]. Uptake of P-Cresol Sulfate, no gene assigned. PMID 21343587. Closed in the default model.
- 3-Hydroxycinnamic Acid [extracellular] → 3-Hydroxycinnamic Acid [cytosol]. 3-Hydroxycinnamic Acid Uptake, no gene assigned. PMID 12904817. Closed in the default model.
- 3-Hydroxycinnamic Acid [cytosol] → 3-Hydroxycinnamic Acid [extracellular]. 3-Hydroxycinanmic Acid Secretion, no gene assigned. PMID 12904817. Closed in the default model.
- 3-Hydroxyphenylpropionic Acid (3-Hppa) [extracellular] → 3-Hydroxyphenylpropionic Acid (3-Hppa) [cytosol]. 3-Hydroxyphenylpropionic Acid Uptake, no gene assigned. PMID 12904817, 12663291. Closed in the default model.
- 3-Hydroxyphenylpropionic Acid (3-Hppa) [cytosol] → 3-Hydroxyphenylpropionic Acid (3-Hppa) [extracellular]. 3-Hydroxyphenylpropionic Acid Secretion, no gene assigned. PMID 12904817, 12663291. Closed in the default model.
- normetanephrine [extracellular] → normetanephrine [cytosol]. Transport of L-Normetanephrine, no gene assigned. PMID 24870542. Closed in the default model.
- 2 ATP [cytosol] + 2 H2O [cytosol] + 3 normetanephrine [cytosol] → 2 ADP [cytosol] + 2 H+ [cytosol] + 2 Pi [cytosol] + 3 normetanephrine [extracellular]. L-Normetanephrine Seceretion via Secretory Vesicle (ATP Driven), no gene assigned. PMID 21749716.
- H+ [extracellular] + N-acetylneuraminate [extracellular] → H+ [cytosol] + N-acetylneuraminate [cytosol]. N-Acetylneuraminate Proton Symport (EC 3.1.4.12), no gene assigned. PMID 21749716. Closed in the default model.
- N-acetylneuraminate [cytosol] → N-acetylneuraminate [extracellular]. N-Acetylneuraminate Export, no gene assigned. PMID 25901891.
- PI pool [cytosol] → PI pool [extracellular]. Transport of 1-Phosphatidyl-1D-Myo-Inositol, no gene assigned. PMID 8145081. Closed in the default model.
- PI pool [extracellular] → PI pool [cytosol]. Transport of 1-Phosphatidyl-1D-Myo-Inositol, Vescicular (EC 3.6.3.44, 3.6.3.1), no gene assigned. PMID 10856719.
- 1-Palmitoylglycerophosphoinositol [cytosol] → 1-Palmitoylglycerophosphoinositol [extracellular]. Transport of 1-Palmitoylglycerophosphoinositol, no gene assigned. PMID 8145081. Closed in the default model.
- 1-Palmitoylglycerophosphoinositol [extracellular] → 1-Palmitoylglycerophosphoinositol [cytosol]. Transport of 1-Palmitoylglycerophosphoinositol, Vescicular, no gene assigned. PMID 10856719. Closed in the default model.
- 1-Arachidonoylglycerophosphoinositol [cytosol] → 1-Arachidonoylglycerophosphoinositol [extracellular]. Transport of 1-Arachidonoylglycerophosphoinositol, no gene assigned. PMID 8145081. Closed in the default model.
- 1-Arachidonoylglycerophosphoinositol [extracellular] → 1-Arachidonoylglycerophosphoinositol [cytosol]. Transport of 1-Arachidonoylglycerophosphoinositol, Vescicular, no gene assigned. PMID 10856719. Closed in the default model.
- 1-Stearoylglycerophosphoinositol [cytosol] → 1-Stearoylglycerophosphoinositol [extracellular]. Transport of 1-Stearoylglycerophosphoinositol, no gene assigned. PMID 8145081. Closed in the default model.
- 1-Stearoylglycerophosphoinositol [extracellular] → 1-Stearoylglycerophosphoinositol [cytosol]. Transport of 1-Stearoylglycerophosphoinositol, Vescicular, no gene assigned. PMID 10856719. Closed in the default model.
- ATP [cytosol] + H2O [cytosol] + 1-Docosahexenoylglycerophosphocholine (Delta 4, 7, 10, 13, 16, 19), Sn1-Lpc (22:6) [cytosol] → ADP [cytosol] + H+ [cytosol] + Pi [cytosol] + 1-Docosahexenoylglycerophosphocholine (Delta 4, 7, 10, 13, 16, 19), Sn1-Lpc (22:6) [extracellular]. Transport of 1-Docosahexenoylglycerophosphocholine (Delta 4, 7, 10, 13, 16, 19), Sn1-Lpc (22:6) (EC 3.6.3.44, 3.6.3.1), encoded by ABCB4 or ATP8B1 or ATP8B2 or ABCA1 or ATP10A. PMID 9070263, 11355874, 25947375. Closed in the default model.
- 1-Docosahexenoylglycerophosphocholine (Delta 4, 7, 10, 13, 16, 19), Sn1-Lpc (22:6) [extracellular] → 1-Docosahexenoylglycerophosphocholine (Delta 4, 7, 10, 13, 16, 19), Sn1-Lpc (22:6) [cytosol]. Transport of 1-Docosahexenoylglycerophosphocholine (Delta 4, 7, 10, 13, 16, 19), Sn1-Lpc (22:6), Vescicular (EC 3.6.3.44, 3.6.3.1), no gene assigned. PMID 10856719. Closed in the default model.
- ATP [cytosol] + H2O [cytosol] + 2-Linoleoylglycerophosphocholine [cytosol] → ADP [cytosol] + H+ [cytosol] + Pi [cytosol] + 2-Linoleoylglycerophosphocholine [extracellular]. Transport of 2-Linoleoylglycerophosphocholine (EC 3.6.3.44, 3.6.3.1), encoded by ABCB4 or ATP8B1 or ATP8B2 or ABCA1 or ATP10A. PMID 9070263, 11355874, 25947375. Closed in the default model.
- 2-Linoleoylglycerophosphocholine [extracellular] → 2-Linoleoylglycerophosphocholine [cytosol]. Transport of 2-Linoleoylglycerophosphocholine, Vescicular, no gene assigned. PMID 10856719. Closed in the default model.
- ATP [cytosol] + H2O [cytosol] + 2-Oleoylglycerophosphocholine [cytosol] → ADP [cytosol] + H+ [cytosol] + Pi [cytosol] + 2-Oleoylglycerophosphocholine [extracellular]. Transport of 2-Oleoylglycerophosphocholine (EC 3.6.3.44, 3.6.3.1), encoded by ABCB4 or ATP8B1 or ATP8B2 or ABCA1 or ATP10A. PMID 9070263, 11355874, 25947375. Closed in the default model.
- 2-Oleoylglycerophosphocholine [extracellular] → 2-Oleoylglycerophosphocholine [cytosol]. Transport of 2-Oleoylglycerophosphocholine, Vescicular, no gene assigned. PMID 10856719. Closed in the default model.
- ATP [cytosol] + H2O [cytosol] + 2-Stearoylglycerophosphocholine [cytosol] → ADP [cytosol] + H+ [cytosol] + Pi [cytosol] + 2-Stearoylglycerophosphocholine [extracellular]. Transport of 2-Stearoylglycerophosphocholine (EC 3.6.3.44, 3.6.3.1), encoded by ABCB4 or ATP8B1 or ATP8B2 or ABCA1 or ATP10A. PMID 9070263, 11355874, 25947375. Closed in the default model.
- 2-Stearoylglycerophosphocholine [extracellular] → 2-Stearoylglycerophosphocholine [cytosol]. Transport of 2-Stearoylglycerophosphocholine, Vescicular, no gene assigned. PMID 10856719. Closed in the default model.
- ATP [cytosol] + H2O [cytosol] + 1-Arachidonoyl-Glycero-3-Phosphocholine [cytosol] → ADP [cytosol] + H+ [cytosol] + Pi [cytosol] + 1-Arachidonoyl-Glycero-3-Phosphocholine [extracellular]. Transport of 1-Arachidonoyl-Glycero-3-Phosphocholine (EC 3.6.3.44, 3.6.3.1), encoded by ABCB4 or ATP8B1 or ATP8B2 or ABCA1 or ATP10A. PMID 9070263, 11355874, 25947375. Closed in the default model.
- 1-Arachidonoyl-Glycero-3-Phosphocholine [extracellular] → 1-Arachidonoyl-Glycero-3-Phosphocholine [cytosol]. Transport of 1-Arachidonoyl-Glycero-3-Phosphocholine, Vescicular, no gene assigned. PMID 10856719. Closed in the default model.
- ATP [cytosol] + H2O [cytosol] + 1-Docosahexaenoylglycerophosphocholine [cytosol] → ADP [cytosol] + H+ [cytosol] + Pi [cytosol] + 1-Docosahexaenoylglycerophosphocholine [extracellular]. Transport of 1-Docosahexaenoylglycerophosphocholine (EC 3.6.3.44, 3.6.3.1), encoded by ABCB4 or ATP8B1 or ATP8B2 or ABCA1 or ATP10A. PMID 9070263, 11355874, 25947375. Closed in the default model.
- 1-Docosahexaenoylglycerophosphocholine [extracellular] → 1-Docosahexaenoylglycerophosphocholine [cytosol]. Transport of 1-Docosahexaenoylglycerophosphocholine, Vescicular, no gene assigned. PMID 10856719. Closed in the default model.
- ATP [cytosol] + H2O [cytosol] + 1-Eicosadienoylglycerophosphocholine (Delta 11,14) [cytosol] → ADP [cytosol] + H+ [cytosol] + Pi [cytosol] + 1-Eicosadienoylglycerophosphocholine (Delta 11,14) [extracellular]. Transport of 1-Eicosadienoylglycerophosphocholine (Delta 11, 14) (EC 3.6.3.44, 3.6.3.1), encoded by ABCB4 or ATP8B1 or ATP8B2 or ABCA1 or ATP10A. PMID 9070263, 11355874, 25947375. Closed in the default model.
- 1-Eicosadienoylglycerophosphocholine (Delta 11,14) [extracellular] → 1-Eicosadienoylglycerophosphocholine (Delta 11,14) [cytosol]. Transport of 1-Eicosadienoylglycerophosphocholine (Delta 11, 14), Vescicular, no gene assigned. PMID 10856719. Closed in the default model.
- ATP [cytosol] + H2O [cytosol] + 1-Eicosatrienoylglycerophosphocholine (Delta 11, 14, 17) [cytosol] → ADP [cytosol] + H+ [cytosol] + Pi [cytosol] + 1-Eicosatrienoylglycerophosphocholine (Delta 11, 14, 17) [extracellular]. Transport of 1-Eicosatrienoylglycerophosphocholine (Delta 11, 14, 17) (EC 3.6.3.44, 3.6.3.1), encoded by ABCB4 or ATP8B1 or ATP8B2 or ABCA1 or ATP10A. PMID 9070263, 11355874, 25947375. Closed in the default model.
- 1-Eicosatrienoylglycerophosphocholine (Delta 11, 14, 17) [extracellular] → 1-Eicosatrienoylglycerophosphocholine (Delta 11, 14, 17) [cytosol]. Transport of 1-Eicosatrienoylglycerophosphocholine (Delta 11, 14, 17), Vescicular, no gene assigned. PMID 10856719. Closed in the default model.
- ATP [cytosol] + H2O [cytosol] + 1-Heptadecanoylglycerophosphocholine [cytosol] → ADP [cytosol] + H+ [cytosol] + Pi [cytosol] + 1-Heptadecanoylglycerophosphocholine [extracellular]. Transport of 1-Heptadecanoylglycerophosphocholine (EC 3.6.3.44, 3.6.3.1), encoded by ABCB4 or ATP8B1 or ATP8B2 or ABCA1 or ATP10A. PMID 9070263, 11355874, 25947375. Closed in the default model.
- 1-Heptadecanoylglycerophosphocholine [extracellular] → 1-Heptadecanoylglycerophosphocholine [cytosol]. Transport of 1-Heptadecanoylglycerophosphocholine, Vescicular, no gene assigned. PMID 10856719. Closed in the default model.
- ATP [cytosol] + H2O [cytosol] + 1-Linoleoylglycerophosphocholine (Delta 9,12) [cytosol] → ADP [cytosol] + H+ [cytosol] + Pi [cytosol] + 1-Linoleoylglycerophosphocholine (Delta 9,12) [extracellular]. Transport of 1-Linoleoylglycerophosphocholine (Delta 9, 12) (EC 3.6.3.44, 3.6.3.1), encoded by ABCB4 or ATP8B1 or ATP8B2 or ABCA1 or ATP10A. PMID 9070263, 11355874, 25947375. Closed in the default model.
- 1-Linoleoylglycerophosphocholine (Delta 9,12) [extracellular] → 1-Linoleoylglycerophosphocholine (Delta 9,12) [cytosol]. Transport of 1-Linoleoylglycerophosphocholine (Delta 9, 12), Vescicular (EC 3.6.3.44, 3.6.3.1), no gene assigned. PMID 10856719. Closed in the default model.
- ATP [cytosol] + H2O [cytosol] + 1-Myristoylglycerophosphocholine [cytosol] → ADP [cytosol] + H+ [cytosol] + Pi [cytosol] + 1-Myristoylglycerophosphocholine [extracellular]. Transport of 1-Myristoylglycerophosphocholine (EC 3.6.3.44, 3.6.3.1), encoded by ABCB4 or ATP8B1 or ATP8B2 or ABCA1 or ATP10A. PMID 9070263, 11355874, 25947375. Closed in the default model.
- 1-Myristoylglycerophosphocholine [extracellular] → 1-Myristoylglycerophosphocholine [cytosol]. Transport of 1-Myristoylglycerophosphocholine, Vescicular, no gene assigned. PMID 10856719. Closed in the default model.
- ATP [cytosol] + H2O [cytosol] + 1-Pentadecanoylglycerophosphocholine, Sn1-Lpc (15:0) [cytosol] → ADP [cytosol] + H+ [cytosol] + Pi [cytosol] + 1-Pentadecanoylglycerophosphocholine, Sn1-Lpc (15:0) [extracellular]. Transport of 1-Pentadecanoylglycerophosphocholine, Sn1-Lpc (15:0) (EC 3.6.3.44, 3.6.3.1), encoded by ABCB4 or ATP8B1 or ATP8B2 or ABCA1 or ATP10A. PMID 9070263, 11355874, 25947375. Closed in the default model.
- 1-Pentadecanoylglycerophosphocholine, Sn1-Lpc (15:0) [extracellular] → 1-Pentadecanoylglycerophosphocholine, Sn1-Lpc (15:0) [cytosol]. Transport of 1-Pentadecanoylglycerophosphocholine, Sn1-Lpc (15:0), Vescicular, no gene assigned. PMID 10856719. Closed in the default model.
- ATP [cytosol] + H2O [cytosol] + 1-Octadeca-Trienoylglycerophosphocholine, Sn1-Lpc (18:3, Delta 9, 12, 15) [cytosol] → ADP [cytosol] + H+ [cytosol] + Pi [cytosol] + 1-Octadeca-Trienoylglycerophosphocholine, Sn1-Lpc (18:3, Delta 9, 12, 15) [extracellular]. Transport of 1-Octadeca-Trienoylglycerophosphocholine, Sn1-Lpc (18:3, Delta 9, 12, 15) (EC 3.6.3.44, 3.6.3.1), encoded by ABCB4 or ATP8B1 or ATP8B2 or ABCA1 or ATP10A. PMID 9070263, 11355874, 25947375. Closed in the default model.
- 1-Octadeca-Trienoylglycerophosphocholine, Sn1-Lpc (18:3, Delta 9, 12, 15) [extracellular] → 1-Octadeca-Trienoylglycerophosphocholine, Sn1-Lpc (18:3, Delta 9, 12, 15) [cytosol]. Transport of 1-Octadeca-Trienoylglycerophosphocholine, Sn1-Lpc (18:3, Delta 9, 12, 15), Vescicular, no gene assigned. PMID 10856719. Closed in the default model.
- ATP [cytosol] + H2O [cytosol] + 1-Octadeca-Trienoylglycerophosphocholine, Sn1-Lpc (18:3, Delta 6, 9, 12) [cytosol] → ADP [cytosol] + H+ [cytosol] + Pi [cytosol] + 1-Octadeca-Trienoylglycerophosphocholine, Sn1-Lpc (18:3, Delta 6, 9, 12) [extracellular]. Transport of 1-Octadeca-Trienoylglycerophosphocholine, Sn1-Lpc (18:3, Delta 6, 9, 12) (EC 3.6.3.44, 3.6.3.1), encoded by ABCB4 or ATP8B1 or ATP8B2 or ABCA1 or ATP10A. PMID 9070263, 11355874, 25947375. Closed in the default model.
- 1-Octadeca-Trienoylglycerophosphocholine, Sn1-Lpc (18:3, Delta 6, 9, 12) [extracellular] → 1-Octadeca-Trienoylglycerophosphocholine, Sn1-Lpc (18:3, Delta 6, 9, 12) [cytosol]. Transport of 1-Octadeca-Trienoylglycerophosphocholine, Sn1-Lpc (18:3, Delta 6, 9, 12), Vescicular, no gene assigned. PMID 10856719. Closed in the default model.
- ATP [cytosol] + H2O [cytosol] + 1-Nonadecanoylglycerophosphocholine, Sn1-Lpc (19:0) [cytosol] → ADP [cytosol] + H+ [cytosol] + Pi [cytosol] + 1-Nonadecanoylglycerophosphocholine, Sn1-Lpc (19:0) [extracellular]. Transport of 1-NoNADecanoylglycerophosphocholine, Sn1-Lpc (19:0) (EC 3.6.3.44, 3.6.3.1), encoded by ABCB4 or ATP8B1 or ATP8B2 or ABCA1 or ATP10A. PMID 9070263, 11355874, 25947375. Closed in the default model.
- 1-Nonadecanoylglycerophosphocholine, Sn1-Lpc (19:0) [extracellular] → 1-Nonadecanoylglycerophosphocholine, Sn1-Lpc (19:0) [cytosol]. Transport of 1-NoNADecanoylglycerophosphocholine, Sn1-Lpc (19:0), Vescicular (EC 3.6.3.44, 3.6.3.1), no gene assigned. PMID 10856719. Closed in the default model.
- ATP [cytosol] + H2O [cytosol] + 1-Eicosenoylglycerophosphocholine (Delta 11) ,Sn1-Lpc (20:1) [cytosol] → ADP [cytosol] + H+ [cytosol] + Pi [cytosol] + 1-Eicosenoylglycerophosphocholine (Delta 11) ,Sn1-Lpc (20:1) [extracellular]. Transport of 1-Eicosenoylglycerophosphocholine (Delta 11) , Sn1-Lpc (20:1) (EC 3.6.3.44, 3.6.3.1), encoded by ABCB4 or ATP8B1 or ATP8B2 or ABCA1 or ATP10A. PMID 9070263, 11355874, 25947375. Closed in the default model.
- 1-Eicosenoylglycerophosphocholine (Delta 11) ,Sn1-Lpc (20:1) [extracellular] → 1-Eicosenoylglycerophosphocholine (Delta 11) ,Sn1-Lpc (20:1) [cytosol]. Transport of 1-Eicosenoylglycerophosphocholine (Delta 11) , Sn1-Lpc (20:1), Vescicular (EC 3.6.3.44, 3.6.3.1), no gene assigned. PMID 10856719. Closed in the default model.
- ATP [cytosol] + H2O [cytosol] + 1-Dihomo-Linolenoylglycerophosphocholine (20:3, Delta 8, 11, 14), Lysopc A C20:3 [cytosol] → ADP [cytosol] + H+ [cytosol] + Pi [cytosol] + 1-Dihomo-Linolenoylglycerophosphocholine (20:3, Delta 8, 11, 14), Lysopc A C20:3 [extracellular]. Transport of 1-Dihomo-Linolenoylglycerophosphocholine (20:3, Delta 8, 11, 14), Lysopc A C20:3 (EC 3.6.3.44, 3.6.3.1), encoded by ABCB4 or ATP8B1 or ATP8B2 or ABCA1 or ATP10A. PMID 9070263, 11355874, 25947375. Closed in the default model.
- 1-Dihomo-Linolenoylglycerophosphocholine (20:3, Delta 8, 11, 14), Lysopc A C20:3 [extracellular] → 1-Dihomo-Linolenoylglycerophosphocholine (20:3, Delta 8, 11, 14), Lysopc A C20:3 [cytosol]. Transport of 1-Dihomo-Linolenoylglycerophosphocholine (20:3, Delta 8, 11, 14), Lysopc A C20:3, Vescicular (EC 3.6.3.44, 3.6.3.1), no gene assigned. PMID 10856719. Closed in the default model.
- ATP [cytosol] + H2O [cytosol] + 1-Eicosatetraenoylglycerophosphocholine (Delta 8, 11, 14, 17), Sn1-Lpc (20:4) [cytosol] → ADP [cytosol] + H+ [cytosol] + Pi [cytosol] + 1-Eicosatetraenoylglycerophosphocholine (Delta 8, 11, 14, 17), Sn1-Lpc (20:4) [extracellular]. Transport of 1-Eicosatetraenoylglycerophosphocholine (Delta 8, 11, 14, 17), Sn1-Lpc (20:4) (EC 3.6.3.44, 3.6.3.1), encoded by ABCB4 or ATP8B1 or ATP8B2 or ABCA1 or ATP10A. PMID 9070263, 11355874, 25947375. Closed in the default model.
- 1-Eicosatetraenoylglycerophosphocholine (Delta 8, 11, 14, 17), Sn1-Lpc (20:4) [extracellular] → 1-Eicosatetraenoylglycerophosphocholine (Delta 8, 11, 14, 17), Sn1-Lpc (20:4) [cytosol]. Transport of 1-Eicosatetraenoylglycerophosphocholine (Delta 8, 11, 14, 17), Sn1-Lpc (20:4), Vescicular (EC 3.6.3.44, 3.6.3.1), no gene assigned. PMID 10856719. Closed in the default model.
- ATP [cytosol] + H2O [cytosol] + 1-Eicosapentenoylglycerophosphocholine (Delta 5, 8, 11, 14, 17), Sn1-Lpc (20:5) [cytosol] → ADP [cytosol] + H+ [cytosol] + Pi [cytosol] + 1-Eicosapentenoylglycerophosphocholine (Delta 5, 8, 11, 14, 17), Sn1-Lpc (20:5) [extracellular]. Transport of 1-Eicosapentenoylglycerophosphocholine (Delta 5, 8, 11, 14, 17), Sn1-Lpc (20:5) (EC 3.6.3.44, 3.6.3.1), encoded by ABCB4 or ATP8B1 or ATP8B2 or ABCA1 or ATP10A. PMID 9070263, 11355874, 25947375. Closed in the default model.
- 1-Eicosapentenoylglycerophosphocholine (Delta 5, 8, 11, 14, 17), Sn1-Lpc (20:5) [extracellular] → 1-Eicosapentenoylglycerophosphocholine (Delta 5, 8, 11, 14, 17), Sn1-Lpc (20:5) [cytosol]. Transport of 1-Eicosapentenoylglycerophosphocholine (Delta 5, 8, 11, 14, 17), Sn1-Lpc (20:5), Vescicular (EC 3.6.3.44, 3.6.3.1), no gene assigned. PMID 10856719. Closed in the default model.
- ATP [cytosol] + H2O [cytosol] + 1-Docosatetraenoylglycerophosphocholine (Delta 7, 10, 13, 16), Sn1-Lpc (22:4) [cytosol] → ADP [cytosol] + H+ [cytosol] + Pi [cytosol] + 1-Docosatetraenoylglycerophosphocholine (Delta 7, 10, 13, 16), Sn1-Lpc (22:4) [extracellular]. Transport of 1-Docosatetraenoylglycerophosphocholine (Delta 7, 10, 13, 16), Sn1-Lpc (22:4) (EC 3.6.3.44, 3.6.3.1), encoded by ABCB4 or ATP8B1 or ATP8B2 or ABCA1 or ATP10A. PMID 9070263, 11355874, 25947375. Closed in the default model.
- 1-Docosatetraenoylglycerophosphocholine (Delta 7, 10, 13, 16), Sn1-Lpc (22:4) [extracellular] → 1-Docosatetraenoylglycerophosphocholine (Delta 7, 10, 13, 16), Sn1-Lpc (22:4) [cytosol]. Transport of 1-Docosatetraenoylglycerophosphocholine (Delta 7, 10, 13, 16), Sn1-Lpc (22:4), Vescicular (EC 3.6.3.44, 3.6.3.1), no gene assigned. PMID 10856719. Closed in the default model.
- ATP [cytosol] + H2O [cytosol] + 1-Docosapentenoylglycerophosphocholine (Delta 7, 10, 13, 16, 19), Sn1-Lpc (22:5)-W3 [cytosol] → ADP [cytosol] + H+ [cytosol] + Pi [cytosol] + 1-Docosapentenoylglycerophosphocholine (Delta 7, 10, 13, 16, 19), Sn1-Lpc (22:5)-W3 [extracellular]. Transport of 1-Docosapentenoylglycerophosphocholine (Delta 7, 10, 13, 16, 19), Sn1-Lpc (22:5)-W3 (EC 3.6.3.44, 3.6.3.1), encoded by ABCB4 or ATP8B1 or ATP8B2 or ABCA1 or ATP10A. PMID 9070263, 11355874, 25947375. Closed in the default model.
- 1-Docosapentenoylglycerophosphocholine (Delta 7, 10, 13, 16, 19), Sn1-Lpc (22:5)-W3 [extracellular] → 1-Docosapentenoylglycerophosphocholine (Delta 7, 10, 13, 16, 19), Sn1-Lpc (22:5)-W3 [cytosol]. Transport of 1-Docosapentenoylglycerophosphocholine (Delta 7, 10, 13, 16, 19), Sn1-Lpc (22:5)-W3, Vescicular (EC 3.6.3.44, 3.6.3.1), no gene assigned. PMID 10856719. Closed in the default model.
- ATP [cytosol] + H2O [cytosol] + 1-Docosapentenoylglycerophosphocholine (Delta 4, 7, 10, 13, 16), Sn1-Lpc (22:5)-W6 [cytosol] → ADP [cytosol] + H+ [cytosol] + Pi [cytosol] + 1-Docosapentenoylglycerophosphocholine (Delta 4, 7, 10, 13, 16), Sn1-Lpc (22:5)-W6 [extracellular]. Transport of 1-Docosapentenoylglycerophosphocholine (Delta 4, 7, 10, 13, 16), Sn1-Lpc (22:5)-W6 (EC 3.6.3.44, 3.6.3.1), encoded by ABCB4 or ATP8B1 or ATP8B2 or ABCA1 or ATP10A. PMID 9070263, 11355874, 25947375. Closed in the default model.
- 1-Docosapentenoylglycerophosphocholine (Delta 4, 7, 10, 13, 16), Sn1-Lpc (22:5)-W6 [extracellular] → 1-Docosapentenoylglycerophosphocholine (Delta 4, 7, 10, 13, 16), Sn1-Lpc (22:5)-W6 [cytosol]. Transport of 1-Docosapentenoylglycerophosphocholine (Delta 4, 7, 10, 13, 16), Sn1-Lpc (22:5)-W6, Vescicular (EC 3.6.3.44, 3.6.3.1), no gene assigned. PMID 10856719. Closed in the default model.
- ATP [cytosol] + H2O [cytosol] + 1-Lignocericylglycerophosphocholine (24:0), Lysopc A C24 [cytosol] → ADP [cytosol] + H+ [cytosol] + Pi [cytosol] + 1-Lignocericylglycerophosphocholine (24:0), Lysopc A C24 [extracellular]. Transport of 1-Lignocericylglycerophosphocholine (24:0), Lysopc A C24 (EC 3.6.3.44, 3.6.3.1), encoded by ABCB4 or ATP8B1 or ATP8B2 or ABCA1 or ATP10A. PMID 9070263, 11355874, 25947375. Closed in the default model.
- 1-Lignocericylglycerophosphocholine (24:0), Lysopc A C24 [extracellular] → 1-Lignocericylglycerophosphocholine (24:0), Lysopc A C24 [cytosol]. Transport of 1-Lignocericylglycerophosphocholine (24:0), Lysopc A C24, Vescicular (EC 3.6.3.44, 3.6.3.1), no gene assigned. PMID 10856719. Closed in the default model.
- ATP [cytosol] + H2O [cytosol] + 1-Oleoylglycerophosphocholine (Delta 9) [cytosol] → ADP [cytosol] + H+ [cytosol] + Pi [cytosol] + 1-Oleoylglycerophosphocholine (Delta 9) [extracellular]. Transport of 1-Oleoylglycerophosphocholine (Delta 9) (EC 3.6.3.44, 3.6.3.1), encoded by ABCB4 or ATP8B1 or ATP8B2 or ABCA1 or ATP10A. PMID 9070263, 11355874, 25947375. Closed in the default model.
- 1-Oleoylglycerophosphocholine (Delta 9) [extracellular] → 1-Oleoylglycerophosphocholine (Delta 9) [cytosol]. Transport of 1-Oleoylglycerophosphocholine (Delta 9), Vescicular (EC 3.6.3.44, 3.6.3.1), no gene assigned. PMID 10856719. Closed in the default model.
- ATP [cytosol] + H2O [cytosol] + 1-Palmitoleoylglycerophosphocholine (Delta 9) [cytosol] → ADP [cytosol] + H+ [cytosol] + Pi [cytosol] + 1-Palmitoleoylglycerophosphocholine (Delta 9) [extracellular]. Transport of 1-Palmitoleoylglycerophosphocholine (Delta 9) (EC 3.6.3.44, 3.6.3.1), encoded by ABCB4 or ATP8B1 or ATP8B2 or ABCA1 or ATP10A. PMID 9070263, 11355874, 25947375. Closed in the default model.
- 1-Palmitoleoylglycerophosphocholine (Delta 9) [extracellular] → 1-Palmitoleoylglycerophosphocholine (Delta 9) [cytosol]. Transport of 1-Palmitoleoylglycerophosphocholine (Delta 9), Vescicular (EC 3.6.3.44, 3.6.3.1), no gene assigned. PMID 10856719. Closed in the default model.
- ATP [cytosol] + H2O [cytosol] + 1-Stearoylglycerophosphocholine [cytosol] → ADP [cytosol] + H+ [cytosol] + Pi [cytosol] + 1-Stearoylglycerophosphocholine [extracellular]. Transport of 1-Stearoylglycerophosphocholine (EC 3.6.3.44, 3.6.3.1), encoded by ABCB4 or ATP8B1 or ATP8B2 or ABCA1 or ATP10A. PMID 9070263, 11355874, 25947375. Closed in the default model.
- 1-Stearoylglycerophosphocholine [extracellular] → 1-Stearoylglycerophosphocholine [cytosol]. Transport of 1-Stearoylglycerophosphocholine, Vescicular (EC 3.6.3.44, 3.6.3.1), no gene assigned. PMID 10856719. Closed in the default model.
- ATP [cytosol] + H2O [cytosol] + 1-Didecanoylglycerophosphoethanolamine (C12:0 Pe) [cytosol] → ADP [cytosol] + H+ [cytosol] + Pi [cytosol] + 1-Didecanoylglycerophosphoethanolamine (C12:0 Pe) [extracellular]. Transport of 1-Didecanoylglycerophosphoethanolamine (C12:0 Pe) (EC 3.6.3.1), encoded by ATP11A or ATP11C. PMID 25947375. Closed in the default model.
- 1-Didecanoylglycerophosphoethanolamine (C12:0 Pe) [extracellular] → 1-Didecanoylglycerophosphoethanolamine (C12:0 Pe) [cytosol]. Transport of 1-Didecanoylglycerophosphoethanolamine (C12:0 Pe), Vescicular (EC 3.6.3.44, 3.6.3.1), no gene assigned. PMID 10856719. Closed in the default model.
- ATP [cytosol] + H2O [cytosol] + 1-Tridecanoylglycerophosphoethanolamine (C13:0 Pe) [cytosol] → ADP [cytosol] + H+ [cytosol] + Pi [cytosol] + 1-Tridecanoylglycerophosphoethanolamine (C13:0 Pe) [extracellular]. Transport of 1-Tridecanoylglycerophosphoethanolamine (C13:0 Pe) (EC 3.6.3.1), encoded by ATP11A or ATP11C. PMID 25947375. Closed in the default model.
- 1-Tridecanoylglycerophosphoethanolamine (C13:0 Pe) [extracellular] → 1-Tridecanoylglycerophosphoethanolamine (C13:0 Pe) [cytosol]. Transport of 1-Tridecanoylglycerophosphoethanolamine (C13:0 Pe), Vescicular (EC 3.6.3.44, 3.6.3.1), no gene assigned. PMID 10856719. Closed in the default model.
- ATP [cytosol] + H2O [cytosol] + 1-Myristoylglycerophosphoethanolamine (C14:0 Pe) [cytosol] → ADP [cytosol] + H+ [cytosol] + Pi [cytosol] + 1-Myristoylglycerophosphoethanolamine (C14:0 Pe) [extracellular]. Transport of 1-Myristoylglycerophosphoethanolamine (C14:0 Pe) (EC 3.6.3.1), encoded by ATP11A or ATP11C. PMID 25947375. Closed in the default model.
- 1-Myristoylglycerophosphoethanolamine (C14:0 Pe) [extracellular] → 1-Myristoylglycerophosphoethanolamine (C14:0 Pe) [cytosol]. Transport of 1-Myristoylglycerophosphoethanolamine (C14:0 Pe), Vescicular (EC 3.6.3.44, 3.6.3.1), no gene assigned. PMID 10856719. Closed in the default model.
- ATP [cytosol] + H2O [cytosol] + 1-Pentadecanoylglycerophosphoethanolamine (C15:0 Pe) [cytosol] → ADP [cytosol] + H+ [cytosol] + Pi [cytosol] + 1-Pentadecanoylglycerophosphoethanolamine (C15:0 Pe) [extracellular]. Transport of 1-Pentadecanoylglycerophosphoethanolamine (C15:0 Pe) (EC 3.6.3.1), encoded by ATP11A or ATP11C. PMID 25947375. Closed in the default model.
- 1-Pentadecanoylglycerophosphoethanolamine (C15:0 Pe) [extracellular] → 1-Pentadecanoylglycerophosphoethanolamine (C15:0 Pe) [cytosol]. Transport of 1-Pentadecanoylglycerophosphoethanolamine (C15:0 Pe), Vescicular (EC 3.6.3.44, 3.6.3.1), no gene assigned. PMID 10856719. Closed in the default model.
- ATP [cytosol] + H2O [cytosol] + 1-Hexadecenoylglycerophosphoethanolamine (C16:1 Pe, Delta 9) [cytosol] → ADP [cytosol] + H+ [cytosol] + Pi [cytosol] + 1-Hexadecenoylglycerophosphoethanolamine (C16:1 Pe, Delta 9) [extracellular]. Transport of 1-Hexadecenoylglycerophosphoethanolamine (C16:1 Pe, Delta 9) (EC 3.6.3.1), encoded by ATP11A or ATP11C. PMID 25947375. Closed in the default model.
- 1-Hexadecenoylglycerophosphoethanolamine (C16:1 Pe, Delta 9) [extracellular] → 1-Hexadecenoylglycerophosphoethanolamine (C16:1 Pe, Delta 9) [cytosol]. Transport of 1-Hexadecenoylglycerophosphoethanolamine (C16:1 Pe, Delta 9), Vescicular (EC 3.6.3.44, 3.6.3.1), no gene assigned. PMID 10856719. Closed in the default model.
- ATP [cytosol] + H2O [cytosol] + 1-Heptadecanoylglycerophosphoethanolamine (C17:0 Pe) [cytosol] → ADP [cytosol] + H+ [cytosol] + Pi [cytosol] + 1-Heptadecanoylglycerophosphoethanolamine (C17:0 Pe) [extracellular]. Transport of 1-Heptadecanoylglycerophosphoethanolamine (C17:0 Pe) (EC 3.6.3.1), encoded by ATP11A or ATP11C. PMID 25947375. Closed in the default model.
- 1-Heptadecanoylglycerophosphoethanolamine (C17:0 Pe) [extracellular] → 1-Heptadecanoylglycerophosphoethanolamine (C17:0 Pe) [cytosol]. Transport of 1-Heptadecanoylglycerophosphoethanolamine (C17:0 Pe), Vescicular (EC 3.6.3.44, 3.6.3.1), no gene assigned. PMID 10856719. Closed in the default model.
- ATP [cytosol] + H2O [cytosol] + 1-Eicosatrienoylglycerophosphoethanolamine (Delta 11, 14, 17), Lpe (20:3) [cytosol] → ADP [cytosol] + H+ [cytosol] + Pi [cytosol] + 1-Eicosatrienoylglycerophosphoethanolamine (Delta 11, 14, 17), Lpe (20:3) [extracellular]. 1-Eicosatrienoylglycerophosphoethanolamine (Delta 11, 14, 17), Lpe (20:3) (EC 3.6.3.1), encoded by ATP11A or ATP11C. PMID 25947375. Closed in the default model.
- 1-Eicosatrienoylglycerophosphoethanolamine (Delta 11, 14, 17), Lpe (20:3) [extracellular] → 1-Eicosatrienoylglycerophosphoethanolamine (Delta 11, 14, 17), Lpe (20:3) [cytosol]. 1-Eicosatrienoylglycerophosphoethanolamine (Delta 11, 14, 17), Lpe (20:3), Vescicular (EC 3.6.3.44, 3.6.3.1), no gene assigned. PMID 10856719. Closed in the default model.
- ATP [cytosol] + H2O [cytosol] + 1-Docosahexenoylglyceroethanolamine (Delta 4, 7, 10, 13, 16, 19), Lpe (22:6) [cytosol] → ADP [cytosol] + H+ [cytosol] + Pi [cytosol] + 1-Docosahexenoylglyceroethanolamine (Delta 4, 7, 10, 13, 16, 19), Lpe (22:6) [extracellular]. Transport of 1-Docosahexenoylglyceroethanolamine (Delta 4, 7, 10, 13, 16, 19), Lpe (22:6) (EC 3.6.3.1), encoded by ATP11A or ATP11C. PMID 25947375. Closed in the default model.
- 1-Docosahexenoylglyceroethanolamine (Delta 4, 7, 10, 13, 16, 19), Lpe (22:6) [extracellular] → 1-Docosahexenoylglyceroethanolamine (Delta 4, 7, 10, 13, 16, 19), Lpe (22:6) [cytosol]. Transport of 1-Docosahexenoylglyceroethanolamine (Delta 4, 7, 10, 13, 16, 19), Lpe (22:6), Vescicular (EC 3.6.3.44, 3.6.3.1), no gene assigned. PMID 10856719. Closed in the default model.
- ATP [cytosol] + H2O [cytosol] + 2-Linoleoylglycerophosphoethanolamine [cytosol] → ADP [cytosol] + H+ [cytosol] + Pi [cytosol] + 2-Linoleoylglycerophosphoethanolamine [extracellular]. Transport of 2-Linoleoylglycerophosphoethanolamine (EC 3.6.3.1), encoded by ATP11A or ATP11C. PMID 25947375. Closed in the default model.
- 2-Linoleoylglycerophosphoethanolamine [extracellular] → 2-Linoleoylglycerophosphoethanolamine [cytosol]. Transport of 2-Linoleoylglycerophosphoethanolamine, Vescicular (EC 3.6.3.44, 3.6.3.1), no gene assigned. PMID 10856719. Closed in the default model.
- ATP [cytosol] + H2O [cytosol] + 1-Arachidonoyl-Sn-Glycero-3-Phosphoethanolamine [cytosol] → ADP [cytosol] + H+ [cytosol] + Pi [cytosol] + 1-Arachidonoyl-Sn-Glycero-3-Phosphoethanolamine [extracellular]. Transport of 1-Arachidonoyl-Sn-Glycero-3-Phosphoethanolamine (EC 3.6.3.1), encoded by ATP11A or ATP11C. PMID 25947375. Closed in the default model.
- 1-Arachidonoyl-Sn-Glycero-3-Phosphoethanolamine [extracellular] → 1-Arachidonoyl-Sn-Glycero-3-Phosphoethanolamine [cytosol]. Transport of 1-Arachidonoyl-Sn-Glycero-3-Phosphoethanolamine, Vescicular (EC 3.6.3.44, 3.6.3.1), no gene assigned. PMID 10856719. Closed in the default model.
- ATP [cytosol] + H2O [cytosol] + 1-Dihomo-Linolenoylglycerophosphoethanolamine (20:3, Delta 8, 11, 14) [cytosol] → ADP [cytosol] + H+ [cytosol] + Pi [cytosol] + 1-Dihomo-Linolenoylglycerophosphoethanolamine (20:3, Delta 8, 11, 14) [extracellular]. Transport of 1-Dihomo-Linolenoylglycerophosphoethanolamine (20:3, Delta 8, 11, 14) (EC 3.6.3.1), encoded by ATP11A or ATP11C. PMID 25947375. Closed in the default model.
- 1-Dihomo-Linolenoylglycerophosphoethanolamine (20:3, Delta 8, 11, 14) [extracellular] → 1-Dihomo-Linolenoylglycerophosphoethanolamine (20:3, Delta 8, 11, 14) [cytosol]. Transport of 1-Dihomo-Linolenoylglycerophosphoethanolamine (20:3, Delta 8, 11, 14), Vescicular (EC 3.6.3.44, 3.6.3.1), no gene assigned. PMID 10856719. Closed in the default model.
- ATP [cytosol] + H2O [cytosol] + 1-Linoleoylglycerophosphoethanolamine (Delta 9,12) [cytosol] → ADP [cytosol] + H+ [cytosol] + Pi [cytosol] + 1-Linoleoylglycerophosphoethanolamine (Delta 9,12) [extracellular]. Transport of 1-Linoleoylglycerophosphoethanolamine (Delta 9, 12) (EC 3.6.3.1), encoded by ATP11A or ATP11C. PMID 25947375. Closed in the default model.
- 1-Linoleoylglycerophosphoethanolamine (Delta 9,12) [extracellular] → 1-Linoleoylglycerophosphoethanolamine (Delta 9,12) [cytosol]. Transport of 1-Linoleoylglycerophosphoethanolamine (Delta 9, 12), Vescicular (EC 3.6.3.44, 3.6.3.1), no gene assigned. PMID 10856719. Closed in the default model.
- ATP [cytosol] + H2O [cytosol] + 1-Palmitoylglycerophosphoethanolamine [cytosol] → ADP [cytosol] + H+ [cytosol] + Pi [cytosol] + 1-Palmitoylglycerophosphoethanolamine [extracellular]. Transport of 1-Palmitoylglycerophosphoethanolamine (EC 3.6.3.1), encoded by ATP11A or ATP11C. PMID 25947375. Closed in the default model.
- 1-Palmitoylglycerophosphoethanolamine [extracellular] → 1-Palmitoylglycerophosphoethanolamine [cytosol]. Transport of 1-Palmitoylglycerophosphoethanolamine, Vescicular (EC 3.6.3.1), no gene assigned. PMID 10856719. Closed in the default model.
- ATP [cytosol] + H2O [cytosol] + 1-Oleoylglycerophosphoethanolamine (Delta 9) [cytosol] → ADP [cytosol] + H+ [cytosol] + Pi [cytosol] + 1-Oleoylglycerophosphoethanolamine (Delta 9) [extracellular]. Transport of 1-Oleoylglycerophosphoethanolamine (Delta 9) (EC 3.6.3.1), encoded by ATP11A or ATP11C. PMID 25947375. Closed in the default model.
- 1-Oleoylglycerophosphoethanolamine (Delta 9) [extracellular] → 1-Oleoylglycerophosphoethanolamine (Delta 9) [cytosol]. Transport of 1-Oleoylglycerophosphoethanolamine (Delta 9), Vescicular (EC 3.6.3.1), no gene assigned. PMID 10856719. Closed in the default model.
- ATP [cytosol] + H2O [cytosol] + 1-Palmitoylglycerophosphocholine [cytosol] → ADP [cytosol] + H+ [cytosol] + Pi [cytosol] + 1-Palmitoylglycerophosphocholine [extracellular]. Transport of 1-Palmitoylglycerophosphocholine (EC 3.6.3.44, 3.6.3.1), encoded by ABCB4 or ATP8B1 or ATP8B2 or ABCA1 or ATP10A. PMID 9070263, 11355874, 25947375. Closed in the default model.
- 1-Palmitoylglycerophosphocholine [extracellular] → 1-Palmitoylglycerophosphocholine [cytosol]. Transport of 1-Palmitoylglycerophosphocholine, Vescicular (EC 3.6.3.44, 3.6.3.1), no gene assigned. PMID 10856719. Closed in the default model.
- ATP [cytosol] + H2O [cytosol] + 1-Stearoylglycerophosphoethanolamine [cytosol] → ADP [cytosol] + H+ [cytosol] + Pi [cytosol] + 1-Stearoylglycerophosphoethanolamine [extracellular]. Transport of 1-Stearoylglycerophosphoethanolamine (EC 3.6.3.1), encoded by ATP11A or ATP11C. PMID 25947375. Closed in the default model.
- 1-Stearoylglycerophosphoethanolamine [extracellular] → 1-Stearoylglycerophosphoethanolamine [cytosol]. Transport of 1-Stearoylglycerophosphoethanolamine, Vescicular (EC 3.6.3.1), no gene assigned. PMID 10856719. Closed in the default model.
- Sm (D18:0/24:1), Sphingomyelin [cytosol] → Sm (D18:0/24:1), Sphingomyelin [extracellular]. Transport of Sphingomyelin (D18:0/24:1), no gene assigned. Closed in the default model.

Subsystem: Transport reactions